glycolysis I (from glucose 6-phosphate) in Streptococcus gallolyticus subsp. gallolyticus DSM 16831
Subsystem of Generated by homology with MetaCyc database (JunGeng/Microbiota-D3), a genome-scale metabolic model of Streptococcus gallolyticus subsp. gallolyticus DSM 16831. It holds 9 reactions and 9 genes.

1. 2,3-bisphosphoglycerate-dependent phosphoglycerate mutase (RXN-15513), EC 5.4.2.11
   2-phospho-D-glycerate ⇌ 3-phospho-D-glycerate  (system)
   Genes: FOC63_RS07370

2. phosphoglycerate kinase;3-phosphoglycerate kinase (PHOSGLYPHOS-RXN), EC 2.7.2.3
   ATP + 3-phospho-D-glycerate ⇌ ADP + 3-phospho-D-glyceroyl-phosphate  (system)
   Genes: FOC63_RS02635

3. glyceraldehyde-3-phosphate dehydrogenase;NAD-dependent glyceraldehyde-3-phosphate dehydrogenase;NAD+-dependent glyceraldehyde-3-phosphate dehydrogenase;glyceraldehyde 3-phosphate dehydrogenase (GAPOXNPHOSPHN-RXN), EC 1.2.1.12
   D-glyceraldehyde 3-phosphate + NAD+ + phosphate ⇌ 3-phospho-D-glyceroyl-phosphate + NADH + H+  (system)
   Genes: gap

4. enolase;phosphoglycerate enolase;phosphopyruvate hydratase (2PGADEHYDRAT-RXN), EC 4.2.1.11
   2-phospho-D-glycerate ⇌ phosphoenolpyruvate + H2O  (system)
   Genes: eno

5. pyruvate kinase (PEPDEPHOS-RXN), EC 2.7.1.40
   ADP + phosphoenolpyruvate + H+ → ATP + pyruvate  (system)
   Genes: pyk

6. phosphohexose isomerase;phosphoglucose isomerase;glucose-6-phosphate isomerase;Glucose-6-phosphate isomerase;glucose 6-phosphate isomerase (PGLUCISOM-RXN), EC 5.3.1.9
   D-glucose-6-phosphate ⇌ beta-D-fructofuranose 6-phosphate  (system)
   Genes: FOC63_RS03175

7. 6-phosphofructokinase;6-phosphofructose kinase (6PFRUCTPHOS-RXN), EC 2.7.1.11
   ATP + beta-D-fructofuranose 6-phosphate → ADP + beta-D-fructose 1,6-bisphosphate + H+  (system)
   Genes: pfkA

8. fructose-bisphosphate aldolase;fructose-1,6-bisphosphate aldolase;D-fructose-1,6-bisphosphate D-glyceraldehyde-3-phosphate-lyase (glycerone-phosphate-forming);fructose bisphosphate aldolase;D-fructose 1,6-bisphosphate aldolase (F16ALDOLASE-RXN), EC 4.1.2.13
   beta-D-fructose 1,6-bisphosphate ⇌ glycerone phosphate + D-glyceraldehyde 3-phosphate  (system)
   Genes: FOC63_RS05465

9. triose phosphate isomerase;D-glyceraldehyde-3-phosphate aldose-ketose-isomerase;triosephosphate isomerase;triose-phosphate isomerase (TRIOSEPISOMERIZATION-RXN), EC 5.3.1.1
   D-glyceraldehyde 3-phosphate ⇌ glycerone phosphate  (system)
   Genes: tpiA